One subsystem of 149 (SBRG/bigg_models), a genome-scale metabolic model of an organism or community that the file does not name: 246 reactions and 24 genes (part 2 of 2).

125. 2-acyl-glycerophospho-glycerol acyltransferase (n-C18:1)
   2-Acyl-sn-glycero-3-phosphoglycerol (n-C18:1) + ATP + octadecenoate (n-C18:1) → Phosphatidylglycerol (dioctadec-11-enoyl, n-C18:1) + Diphosphate + AMP  (cytosol)
   Genes: ECSP_3789

126. Aldose reductase (acetol)
   Acetol + Nicotinamide adenine dinucleotide - reduced + H+ → Nicotinamide adenine dinucleotide + (R)-Propane-1,2-diol  (cytosol)
   Genes: ECSP_5015

127. Glycerophosphodiester phosphodiesterase (Glycerophosphocholine), EC 3.1.4.2, 3.1.4.46
   H2O + sn-Glycero-3-phosphocholine → Choline + Glycerol 3-phosphate + H+  (cytosol)
   Genes: ECSP_4401

128. Glycerophosphodiester phosphodiesterase (Glycerophosphocholine), EC 3.1.4.2, 3.1.4.46
   H2O + sn-Glycero-3-phosphocholine → H+ + Glycerol 3-phosphate + Choline  (periplasm)
   Genes: ECSP_3114

129. Glycerophosphodiester phosphodiesterase (Glycerophosphoserine), EC 3.1.4.46
   H2O + Glycerophosphoserine → L-Serine + Glycerol 3-phosphate + H+  (cytosol)
   Genes: ECSP_4401

130. Glycerophosphodiester phosphodiesterase (Glycerophosphoserine), EC 3.1.4.46
   H2O + Glycerophosphoserine → H+ + L-Serine + Glycerol 3-phosphate  (periplasm)
   Genes: ECSP_3114

131. Glycerophosphodiester phosphodiesterase (Glycerophosphoinositol), EC 3.1.4.44
   sn-Glycero-3-phospho-1-inositol + H2O → H+ + myo-Inositol + Glycerol 3-phosphate  (cytosol)
   Genes: ECSP_4401

132. Glycerophosphodiester phosphodiesterase (Glycerophosphoinositol), EC 3.1.4.44
   sn-Glycero-3-phospho-1-inositol + H2O → H+ + myo-Inositol + Glycerol 3-phosphate  (periplasm)
   Genes: ECSP_3114

133. Lysophospholipase L2 (2-acylglycerophosphotidate, n-C12:0), EC 3.1.1.5
   H2O + 2-dodecanoyl-sn-glycerol 3-phosphate → 2 H+ + Glycerol 3-phosphate + Dodecanoate (n-C12:0)  (cytosol)
   Genes: ECSP_4880

134. Lysophospholipase L2 (2-acylglycerophosphotidate, n-C14:0), EC 3.1.1.5
   H2O + 2-tetradecanoyl-sn-glycerol 3-phosphate → Glycerol 3-phosphate + tetradecanoate (n-C14:0) + 2 H+  (cytosol)
   Genes: ECSP_4880

135. Lysophospholipase L2 (2-acylglycerophosphotidate, n-C14:1), EC 3.1.1.5
   2-tetradec-7-enoyl-sn-glycerol 3-phosphate + H2O → 2 H+ + tetradecenoate (n-C14:1) + Glycerol 3-phosphate  (cytosol)
   Genes: ECSP_4880

136. Lysophospholipase L2 (2-acylglycerophosphotidate, n-C16:0), EC 3.1.1.5
   2-hexadecanoyl-sn-glycerol 3-phosphate + H2O → 2 H+ + Glycerol 3-phosphate + Hexadecanoate (n-C16:0)  (cytosol)
   Genes: ECSP_4880

137. Lysophospholipase L2 (2-acylglycerophosphotidate, n-C16:1)
   H2O + 2-hexadec-9-enoyl-sn-glycerol 3-phosphate → Hexadecenoate (n-C16:1) + Glycerol 3-phosphate + 2 H+  (cytosol)
   Genes: ECSP_4880

138. Lysophospholipase L2 (2-acylglycerophosphotidate, n-C18:0), EC 3.1.1.5
   H2O + 2-octadecanoyl-sn-glycerol 3-phosphate → octadecanoate (n-C18:0) + 2 H+ + Glycerol 3-phosphate  (cytosol)
   Genes: ECSP_4880

139. Lysophospholipase L2 (2-acylglycerophosphotidate, n-C18:1)
   2-octadec-11-enoyl-sn-glycerol 3-phosphate + H2O → 2 H+ + Glycerol 3-phosphate + octadecenoate (n-C18:1)  (cytosol)
   Genes: ECSP_4880

140. Lysophospholipase L2 (2-acylglycerophosphoethanolamine, n-C12:0)
   2-Acyl-sn-glycero-3-phosphoethanolamine (n-C12:0) + H2O → H+ + Dodecanoate (n-C12:0) + sn-Glycero-3-phosphoethanolamine  (cytosol)
   Genes: ECSP_4880

141. Lysophospholipase L2 (2-acylglycerophosphoethanolamine, n-C14:0)
   H2O + 2-Acyl-sn-glycero-3-phosphoethanolamine (n-C14:0) → sn-Glycero-3-phosphoethanolamine + tetradecanoate (n-C14:0) + H+  (cytosol)
   Genes: ECSP_4880

142. Lysophospholipase L2 (2-acylglycerophosphoethanolamine, n-C14:1)
   H2O + 2-Acyl-sn-glycero-3-phosphoethanolamine (n-C14:1) → tetradecenoate (n-C14:1) + sn-Glycero-3-phosphoethanolamine + H+  (cytosol)
   Genes: ECSP_4880

143. Lysophospholipase L2 (2-acylglycerophosphoethanolamine, n-C16:0), EC 3.1.1.5
   H2O + 2-Acyl-sn-glycero-3-phosphoethanolamine (n-C16:0) → Hexadecanoate (n-C16:0) + sn-Glycero-3-phosphoethanolamine + H+  (cytosol)
   Genes: ECSP_4880

144. Lysophospholipase L2 (2-acylglycerophosphoethanolamine, n-C16:1)
   2-Acyl-sn-glycero-3-phosphoethanolamine (n-C16:1) + H2O → H+ + Hexadecenoate (n-C16:1) + sn-Glycero-3-phosphoethanolamine  (cytosol)
   Genes: ECSP_4880

145. Lysophospholipase L2 (2-acylglycerophosphoethanolamine, n-C18:0), EC 3.1.1.5
   2-Acyl-sn-glycero-3-phosphoethanolamine (n-C18:0) + H2O → octadecanoate (n-C18:0) + H+ + sn-Glycero-3-phosphoethanolamine  (cytosol)
   Genes: ECSP_4880

146. Lysophospholipase L2 (2-acylglycerophosphoethanolamine, n-C18:1)
   2-Acyl-sn-glycero-3-phosphoethanolamine (n-C18:1) + H2O → H+ + octadecenoate (n-C18:1) + sn-Glycero-3-phosphoethanolamine  (cytosol)
   Genes: ECSP_4880

147. Lysophospholipase L2 (2-acylglycerophosphoglycerol, n-C12:0)
   2-Acyl-sn-glycero-3-phosphoglycerol (n-C12:0) + H2O → H+ + Glycerophosphoglycerol + Dodecanoate (n-C12:0)  (cytosol)
   Genes: ECSP_4880

148. Lysophospholipase L2 (2-acylglycerophosphoglycerol, n-C14:0)
   H2O + 2-Acyl-sn-glycero-3-phosphoglycerol (n-C14:0) → Glycerophosphoglycerol + tetradecanoate (n-C14:0) + H+  (cytosol)
   Genes: ECSP_4880

149. Lysophospholipase L2 (2-acylglycerophosphoglycerol, n-C14:1)
   H2O + 2-Acyl-sn-glycero-3-phosphoglycerol (n-C14:1) → tetradecenoate (n-C14:1) + Glycerophosphoglycerol + H+  (cytosol)
   Genes: ECSP_4880

150. Lysophospholipase L2 (2-acylglycerophosphoglycerol, n-C16:0)
   H2O + 2-Acyl-sn-glycero-3-phosphoglycerol (n-C16:0) → H+ + Hexadecanoate (n-C16:0) + Glycerophosphoglycerol  (cytosol)
   Genes: ECSP_4880

151. Lysophospholipase L2 (2-acylglycerophosphoglycerol, n-C16:1)
   H2O + 2-Acyl-sn-glycero-3-phosphoglycerol (n-C16:1) → H+ + Glycerophosphoglycerol + Hexadecenoate (n-C16:1)  (cytosol)
   Genes: ECSP_4880

152. Lysophospholipase L2 (2-acylglycerophosphoglycerol, n-C18:0)
   2-Acyl-sn-glycero-3-phosphoglycerol (n-C18:0) + H2O → octadecanoate (n-C18:0) + Glycerophosphoglycerol + H+  (cytosol)
   Genes: ECSP_4880

153. Lysophospholipase L2 (2-acylglycerophosphoglycerol, n-C18:1)
   H2O + 2-Acyl-sn-glycero-3-phosphoglycerol (n-C18:1) → octadecenoate (n-C18:1) + H+ + Glycerophosphoglycerol  (cytosol)
   Genes: ECSP_4880

154. Phosphatidylglycerol phosphate phosphatase (periplasm, n-C14:0), EC 3.1.3.27
   H2O + Phosphatidylglycerophosphate (didodecanoyl, n-C12:0) → Phosphate + Phosphatidylglycerol (didodecanoyl, n-C12:0)  (periplasm)
   Genes: ECSP_0485 or ECSP_1798

155. Cardiolipin synthase (periplasmic, n-C12:0)
   2 Phosphatidylglycerol (didodecanoyl, n-C12:0) ⇌ cardiolipin (tetradodecanoyl, n-C12:0) + Glycerol  (periplasm)
   Genes: ECSP_0885 or ECSP_1641

156. Cardiolipin hydrolase (periplasm, n-C12:0)
   cardiolipin (tetradodecanoyl, n-C12:0) + H2O → 1,2-didodecanoyl-sn-glycerol 3-phosphate + H+ + Phosphatidylglycerol (didodecanoyl, n-C12:0)  (periplasm)

157. Phosphatidate phosphatase (periplasmic, n-C12:0)
   H2O + 1,2-didodecanoyl-sn-glycerol 3-phosphate → Phosphate + 1,2-Diacyl-sn-glycerol (didodecanoyl, n-C12:0)  (periplasm)
   Genes: ECSP_1798

158. Phospholipase A1 (phosphatidate, n-C12:0) (periplasm), EC 3.1.1.32
   H2O + 1,2-didodecanoyl-sn-glycerol 3-phosphate → 2-dodecanoyl-sn-glycerol 3-phosphate + Dodecanoate (n-C12:0)  (periplasm)
   Genes: ECSP_4876

159. Phospholipase A2 (phosphatidate, n-C12:0) (periplasm), EC 3.1.1.4
   1,2-didodecanoyl-sn-glycerol 3-phosphate + H2O → 1-dodecanoyl-sn-glycerol 3-phosphate + Dodecanoate (n-C12:0) + H+  (periplasm)
   Genes: ECSP_4876

160. Lysophospholipase L1 (2-acylglycerophosphotidate, n-C12:0) (periplasm), EC 3.1.1.5
   1-dodecanoyl-sn-glycerol 3-phosphate + H2O → H+ + Dodecanoate (n-C12:0) + Glycerol 3-phosphate  (periplasm)
   Genes: ECSP_0571

161. Phospholipase A1 (phosphatidylglycerol, n-C12:0) (periplasm)
   H2O + Phosphatidylglycerol (didodecanoyl, n-C12:0) → Dodecanoate (n-C12:0) + H+ + 2-Acyl-sn-glycero-3-phosphoglycerol (n-C12:0)  (periplasm)
   Genes: ECSP_4876

162. Phospholipase A2 (phosphatidylglycerol, n-C12:0) (periplasm)
   H2O + Phosphatidylglycerol (didodecanoyl, n-C12:0) → 1-Acyl-sn-glycero-3-phosphoglycerol (n-C12:0) + Dodecanoate (n-C12:0) + H+  (periplasm)
   Genes: ECSP_4876

163. Lysophospholipase L1 (2-acylglycerophosphoglycerol, n-C12:0) (periplasm)
   1-Acyl-sn-glycero-3-phosphoglycerol (n-C12:0) + H2O → H+ + Glycerophosphoglycerol + Dodecanoate (n-C12:0)  (periplasm)
   Genes: ECSP_0571

164. Glycerophosphodiester phosphodiesterase (Glycerophosphoglycerol), EC 3.1.4.46
   Glycerophosphoglycerol + H2O → H+ + Glycerol 3-phosphate + Glycerol  (periplasm)
   Genes: ECSP_3114

165. Cardiolipin synthase (periplasmic, n-C14:0)
   2 Phosphatidylglycerol (ditetradecanoyl, n-C14:0) ⇌ Glycerol + cardiolipin (tetratetradecanoyl, n-C14:0)  (periplasm)
   Genes: ECSP_1641 or ECSP_0885

166. Cardiolipin hydrolase (periplasm, n-C14:0)
   cardiolipin (tetratetradecanoyl, n-C14:0) + H2O → Phosphatidylglycerol (ditetradecanoyl, n-C14:0) + H+ + 1,2-ditetradecanoyl-sn-glycerol 3-phosphate  (periplasm)

167. Phosphatidate phosphatase (periplasmic, n-C14:0)
   1,2-ditetradecanoyl-sn-glycerol 3-phosphate + H2O → Phosphate + 1,2-Diacyl-sn-glycerol (ditetradecanoyl, n-C14:0)  (periplasm)
   Genes: ECSP_1798

168. Phospholipase A1 (phosphatidate, n-C14:0) (periplasm), EC 3.1.1.32
   1,2-ditetradecanoyl-sn-glycerol 3-phosphate + H2O → 2-tetradecanoyl-sn-glycerol 3-phosphate + tetradecanoate (n-C14:0)  (periplasm)
   Genes: ECSP_4876

169. Phospholipase A2 (phosphatidate, n-C14:0) (periplasm), EC 3.1.1.4
   H2O + 1,2-ditetradecanoyl-sn-glycerol 3-phosphate → 1-tetradecanoyl-sn-glycerol 3-phosphate + H+ + tetradecanoate (n-C14:0)  (periplasm)
   Genes: ECSP_4876

170. Lysophospholipase L1 (2-acylglycerophosphotidate, n-C14:0) (periplasm), EC 3.1.1.5
   1-tetradecanoyl-sn-glycerol 3-phosphate + H2O → H+ + Glycerol 3-phosphate + tetradecanoate (n-C14:0)  (periplasm)
   Genes: ECSP_0571

171. Phospholipase A1 (phosphatidylglycerol, n-C14:0) (periplasm)
   Phosphatidylglycerol (ditetradecanoyl, n-C14:0) + H2O → H+ + tetradecanoate (n-C14:0) + 2-Acyl-sn-glycero-3-phosphoglycerol (n-C14:0)  (periplasm)
   Genes: ECSP_4876

172. Phospholipase A2 (phosphatidylglycerol, n-C14:0) (periplasm)
   Phosphatidylglycerol (ditetradecanoyl, n-C14:0) + H2O → 1-Acyl-sn-glycero-3-phosphoglycerol (n-C14:0) + H+ + tetradecanoate (n-C14:0)  (periplasm)
   Genes: ECSP_4876

173. Lysophospholipase L1 (2-acylglycerophosphoglycerol, n-C14:0) (periplasm)
   1-Acyl-sn-glycero-3-phosphoglycerol (n-C14:0) + H2O → H+ + Glycerophosphoglycerol + tetradecanoate (n-C14:0)  (periplasm)
   Genes: ECSP_0571

174. Cardiolipin synthase (periplasmic, n-C14:1)
   2 Phosphatidylglycerol (ditetradec-7-enoyl, n-C14:1) ⇌ cardiolipin (tetratetradec-7-enoyl, n-C14:1) + Glycerol  (periplasm)
   Genes: ECSP_0885 or ECSP_1641

175. Cardiolipin hydrolase (periplasm, n-C14:1)
   cardiolipin (tetratetradec-7-enoyl, n-C14:1) + H2O → H+ + Phosphatidylglycerol (ditetradec-7-enoyl, n-C14:1) + 1,2-ditetradec-7-enoyl-sn-glycerol 3-phosphate  (periplasm)

176. Phosphatidate phosphatase (periplasmic, n-C14:1)
   H2O + 1,2-ditetradec-7-enoyl-sn-glycerol 3-phosphate → Phosphate + 1,2-Diacyl-sn-glycerol (ditetradec-7-enoyl, n-C14:1)  (periplasm)
   Genes: ECSP_1798

177. Phospholipase A1 (phosphatidate, n-C14:1) (periplasm), EC 3.1.1.32
   H2O + 1,2-ditetradec-7-enoyl-sn-glycerol 3-phosphate → 2-tetradec-7-enoyl-sn-glycerol 3-phosphate + tetradecenoate (n-C14:1)  (periplasm)
   Genes: ECSP_4876

178. Phospholipase A2 (phosphatidate, n-C14:1) (periplasm), EC 3.1.1.4
   H2O + 1,2-ditetradec-7-enoyl-sn-glycerol 3-phosphate → H+ + 1-tetradec-7-enoyl-sn-glycerol 3-phosphate + tetradecenoate (n-C14:1)  (periplasm)
   Genes: ECSP_4876

179. Lysophospholipase L1 (2-acylglycerophosphotidate, n-C14:1) (periplasm), EC 3.1.1.5
   H2O + 1-tetradec-7-enoyl-sn-glycerol 3-phosphate → tetradecenoate (n-C14:1) + H+ + Glycerol 3-phosphate  (periplasm)
   Genes: ECSP_0571

180. Phospholipase A1 (phosphatidylglycerol, n-C14:1) (periplasm)
   H2O + Phosphatidylglycerol (ditetradec-7-enoyl, n-C14:1) → H+ + 2-Acyl-sn-glycero-3-phosphoglycerol (n-C14:1) + tetradecenoate (n-C14:1)  (periplasm)
   Genes: ECSP_4876

181. Phospholipase A2 (phosphatidylglycerol, n-C14:1) (periplasm)
   Phosphatidylglycerol (ditetradec-7-enoyl, n-C14:1) + H2O → 1-Acyl-sn-glycero-3-phosphoglycerol (n-C14:1) + H+ + tetradecenoate (n-C14:1)  (periplasm)
   Genes: ECSP_4876

182. Lysophospholipase L1 (2-acylglycerophosphoglycerol, n-C14:1) (periplasm)
   1-Acyl-sn-glycero-3-phosphoglycerol (n-C14:1) + H2O → H+ + Glycerophosphoglycerol + tetradecenoate (n-C14:1)  (periplasm)
   Genes: ECSP_0571

183. Cardiolipin synthase (periplasmic, n-C16:0)
   2 Phosphatidylglycerol (dihexadecanoyl, n-C16:0) ⇌ cardiolipin (tetrahexadecanoyl, n-C16:0) + Glycerol  (periplasm)
   Genes: ECSP_0885 or ECSP_1641

184. Cardiolipin hydrolase (periplasm, n-C16:0)
   cardiolipin (tetrahexadecanoyl, n-C16:0) + H2O → H+ + 1,2-dihexadecanoyl-sn-glycerol 3-phosphate + Phosphatidylglycerol (dihexadecanoyl, n-C16:0)  (periplasm)

185. Phosphatidate phosphatase (periplasmic, n-C16:0), EC 3.1.3.4
   H2O + 1,2-dihexadecanoyl-sn-glycerol 3-phosphate → Phosphate + 1,2-Diacyl-sn-glycerol (dihexadecanoyl, n-C16:0)  (periplasm)
   Genes: ECSP_1798

186. Phospholipase A1 (phosphatidate, n-C16:0) (periplasm), EC 3.1.1.32
   H2O + 1,2-dihexadecanoyl-sn-glycerol 3-phosphate → Hexadecanoate (n-C16:0) + 2-hexadecanoyl-sn-glycerol 3-phosphate  (periplasm)
   Genes: ECSP_4876

187. Phospholipase A2 (phosphatidate, n-C16:0) (periplasm), EC 3.1.1.4
   H2O + 1,2-dihexadecanoyl-sn-glycerol 3-phosphate → H+ + 1-hexadecanoyl-sn-glycerol 3-phosphate + Hexadecanoate (n-C16:0)  (periplasm)
   Genes: ECSP_4876

188. Lysophospholipase L1 (2-acylglycerophosphotidate, n-C16:0) (periplasm), EC 3.1.1.5
   H2O + 1-hexadecanoyl-sn-glycerol 3-phosphate → H+ + Hexadecanoate (n-C16:0) + Glycerol 3-phosphate  (periplasm)
   Genes: ECSP_0571

189. Phospholipase A1 (phosphatidylglycerol, n-C16:0) (periplasm)
   H2O + Phosphatidylglycerol (dihexadecanoyl, n-C16:0) → H+ + 2-Acyl-sn-glycero-3-phosphoglycerol (n-C16:0) + Hexadecanoate (n-C16:0)  (periplasm)
   Genes: ECSP_4876

190. Phospholipase A2 (phosphatidylglycerol, n-C16:0) (periplasm)
   H2O + Phosphatidylglycerol (dihexadecanoyl, n-C16:0) → H+ + 1-Acyl-sn-glycero-3-phosphoglycerol (n-C16:0) + Hexadecanoate (n-C16:0)  (periplasm)
   Genes: ECSP_4876

191. Lysophospholipase L1 (2-acylglycerophosphoglycerol, n-C16:0) (periplasm)
   H2O + 1-Acyl-sn-glycero-3-phosphoglycerol (n-C16:0) → H+ + Glycerophosphoglycerol + Hexadecanoate (n-C16:0)  (periplasm)
   Genes: ECSP_0571

192. Cardiolipin synthase (periplasmic, n-C16:1)
   2 Phosphatidylglycerol (dihexadec-9-enoyl, n-C16:1) ⇌ cardiolipin (tetrahexadec-9-enoyl, n-C16:1) + Glycerol  (periplasm)
   Genes: ECSP_1641 or ECSP_0885

193. Cardiolipin hydrolase (periplasm, n-C16:1)
   cardiolipin (tetrahexadec-9-enoyl, n-C16:1) + H2O → 1,2-dihexadec-9-enoyl-sn-glycerol 3-phosphate + H+ + Phosphatidylglycerol (dihexadec-9-enoyl, n-C16:1)  (periplasm)

194. Phosphatidate phosphatase (periplasmic, n-C16:1)
   H2O + 1,2-dihexadec-9-enoyl-sn-glycerol 3-phosphate → 1,2-Diacyl-sn-glycerol (dihexadec-9-enoyl, n-C16:1) + Phosphate  (periplasm)
   Genes: ECSP_1798

195. Phospholipase A1 (phosphatidate, n-C16:1) (periplasm)
   1,2-dihexadec-9-enoyl-sn-glycerol 3-phosphate + H2O → 2-hexadec-9-enoyl-sn-glycerol 3-phosphate + Hexadecenoate (n-C16:1)  (periplasm)
   Genes: ECSP_4876

196. Phospholipase A2 (phosphatidate, n-C16:1) (periplasm)
   1,2-dihexadec-9-enoyl-sn-glycerol 3-phosphate + H2O → Hexadecenoate (n-C16:1) + H+ + 1-hexadec-9-enoyl-sn-glycerol 3-phosphate  (periplasm)
   Genes: ECSP_4876

197. Lysophospholipase L1 (2-acylglycerophosphotidate, n-C16:1) (periplasm)
   H2O + 1-hexadec-9-enoyl-sn-glycerol 3-phosphate → Hexadecenoate (n-C16:1) + H+ + Glycerol 3-phosphate  (periplasm)
   Genes: ECSP_0571

198. Phospholipase A1 (phosphatidylglycerol, n-C16:1) (periplasm)
   H2O + Phosphatidylglycerol (dihexadec-9-enoyl, n-C16:1) → 2-Acyl-sn-glycero-3-phosphoglycerol (n-C16:1) + H+ + Hexadecenoate (n-C16:1)  (periplasm)
   Genes: ECSP_4876

199. Phospholipase A2 (phosphatidylglycerol, n-C16:1) (periplasm)
   H2O + Phosphatidylglycerol (dihexadec-9-enoyl, n-C16:1) → Hexadecenoate (n-C16:1) + H+ + 1-Acyl-sn-glycero-3-phosphoglycerol (n-C16:1)  (periplasm)
   Genes: ECSP_4876

200. Lysophospholipase L1 (2-acylglycerophosphoglycerol, n-C16:1) (periplasm)
   H2O + 1-Acyl-sn-glycero-3-phosphoglycerol (n-C16:1) → Hexadecenoate (n-C16:1) + Glycerophosphoglycerol + H+  (periplasm)
   Genes: ECSP_0571

201. Cardiolipin synthase (periplasmic, n-C18:0)
   2 Phosphatidylglycerol (dioctadecanoyl, n-C18:0) ⇌ cardiolipin (tetraoctadecanoyl, n-C18:0) + Glycerol  (periplasm)
   Genes: ECSP_0885 or ECSP_1641

202. Cardiolipin hydrolase (periplasm, n-C18:0)
   cardiolipin (tetraoctadecanoyl, n-C18:0) + H2O → 1,2-dioctadecanoyl-sn-glycerol 3-phosphate + H+ + Phosphatidylglycerol (dioctadecanoyl, n-C18:0)  (periplasm)

203. Phosphatidate phosphatase (periplasmic, n-C18:0)
   H2O + 1,2-dioctadecanoyl-sn-glycerol 3-phosphate → Phosphate + 1,2-Diacyl-sn-glycerol (dioctadecanoyl, n-C18:0)  (periplasm)
   Genes: ECSP_1798

204. Phospholipase A1 (phosphatidate, n-C18:0) (periplasm), EC 3.1.1.32
   H2O + 1,2-dioctadecanoyl-sn-glycerol 3-phosphate → 2-octadecanoyl-sn-glycerol 3-phosphate + octadecanoate (n-C18:0)  (periplasm)
   Genes: ECSP_4876

205. Phospholipase A2 (phosphatidate, n-C18:0) (periplasm), EC 3.1.1.4
   1,2-dioctadecanoyl-sn-glycerol 3-phosphate + H2O → 1-octadecanoyl-sn-glycerol 3-phosphate + octadecanoate (n-C18:0) + H+  (periplasm)
   Genes: ECSP_4876

206. Lysophospholipase L1 (2-acylglycerophosphotidate, n-C18:0) (periplasm), EC 3.1.1.5
   1-octadecanoyl-sn-glycerol 3-phosphate + H2O → H+ + Glycerol 3-phosphate + octadecanoate (n-C18:0)  (periplasm)
   Genes: ECSP_0571

207. Phospholipase A1 (phosphatidylglycerol, n-C18:0) (periplasm)
   H2O + Phosphatidylglycerol (dioctadecanoyl, n-C18:0) → 2-Acyl-sn-glycero-3-phosphoglycerol (n-C18:0) + H+ + octadecanoate (n-C18:0)  (periplasm)
   Genes: ECSP_4876

208. Phospholipase A2 (phosphatidylglycerol, n-C18:0) (periplasm)
   H2O + Phosphatidylglycerol (dioctadecanoyl, n-C18:0) → H+ + 1-Acyl-sn-glycero-3-phosphoglycerol (n-C18:0) + octadecanoate (n-C18:0)  (periplasm)
   Genes: ECSP_4876

209. Lysophospholipase L1 (2-acylglycerophosphoglycerol, n-C18:0) (periplasm)
   H2O + 1-Acyl-sn-glycero-3-phosphoglycerol (n-C18:0) → H+ + Glycerophosphoglycerol + octadecanoate (n-C18:0)  (periplasm)
   Genes: ECSP_0571

210. Cardiolipin synthase (periplasmic, n-C18:1)
   2 Phosphatidylglycerol (dioctadec-11-enoyl, n-C18:1) ⇌ cardiolipin (tetraoctadec-11-enoyl, n-C18:1) + Glycerol  (periplasm)
   Genes: ECSP_0885 or ECSP_1641

211. Cardiolipin hydrolase (periplasm, n-C18:1)
   H2O + cardiolipin (tetraoctadec-11-enoyl, n-C18:1) → 1,2-dioctadec-11-enoyl-sn-glycerol 3-phosphate + H+ + Phosphatidylglycerol (dioctadec-11-enoyl, n-C18:1)  (periplasm)

212. Phosphatidate phosphatase (periplasmic, n-C18:1)
   H2O + 1,2-dioctadec-11-enoyl-sn-glycerol 3-phosphate → Phosphate + 1,2-Diacyl-sn-glycerol (dioctadec-11-enoyl, n-C18:1)  (periplasm)
   Genes: ECSP_1798

213. Phospholipase A1 (phosphatidate, n-C18:1) (periplasm)
   H2O + 1,2-dioctadec-11-enoyl-sn-glycerol 3-phosphate → 2-octadec-11-enoyl-sn-glycerol 3-phosphate + octadecenoate (n-C18:1)  (periplasm)
   Genes: ECSP_4876

214. Phospholipase A2 (phosphatidate, n-C18:1) (periplasm)
   1,2-dioctadec-11-enoyl-sn-glycerol 3-phosphate + H2O → 1-octadec-11-enoyl-sn-glycerol 3-phosphate + octadecenoate (n-C18:1) + H+  (periplasm)
   Genes: ECSP_4876

215. Lysophospholipase L1 (2-acylglycerophosphotidate, n-C18:1) (periplasm)
   1-octadec-11-enoyl-sn-glycerol 3-phosphate + H2O → H+ + octadecenoate (n-C18:1) + Glycerol 3-phosphate  (periplasm)
   Genes: ECSP_0571

216. Phospholipase A1 (phosphatidylglycerol, n-C18:1) (periplasm)
   H2O + Phosphatidylglycerol (dioctadec-11-enoyl, n-C18:1) → 2-Acyl-sn-glycero-3-phosphoglycerol (n-C18:1) + H+ + octadecenoate (n-C18:1)  (periplasm)
   Genes: ECSP_4876

217. Phospholipase A2 (phosphatidylglycerol, n-C18:1) (periplasm)
   H2O + Phosphatidylglycerol (dioctadec-11-enoyl, n-C18:1) → H+ + octadecenoate (n-C18:1) + 1-Acyl-sn-glycero-3-phosphoglycerol (n-C18:1)  (periplasm)
   Genes: ECSP_4876

218. Lysophospholipase L1 (2-acylglycerophosphoglycerol, n-C18:1) (periplasm)
   H2O + 1-Acyl-sn-glycero-3-phosphoglycerol (n-C18:1) → Glycerophosphoglycerol + H+ + octadecenoate (n-C18:1)  (periplasm)
   Genes: ECSP_0571

219. Phosphatidylglycerol phosphate phosphatase (periplasm, n-C14:0)
   H2O + Phosphatidylglycerophosphate (ditetradecanoyl, n-C14:0) → Phosphate + Phosphatidylglycerol (ditetradecanoyl, n-C14:0)  (periplasm)
   Genes: ECSP_0485 or ECSP_1798

220. Phosphatidylglycerol phosphate phosphatase (periplasm, n-C14:1)
   H2O + Phosphatidylglycerophosphate (ditetradec-7-enoyl, n-C14:1) → Phosphatidylglycerol (ditetradec-7-enoyl, n-C14:1) + Phosphate  (periplasm)
   Genes: ECSP_0485 or ECSP_1798

221. Phosphatidylglycerol phosphate phosphatase (periplasm, n-C16:0), EC 3.1.3.27
   H2O + Phosphatidylglycerophosphate (dihexadecanoyl, n-C16:0) → Phosphate + Phosphatidylglycerol (dihexadecanoyl, n-C16:0)  (periplasm)
   Genes: ECSP_0485 or ECSP_1798

222. Phosphatidylglycerol phosphate phosphatase (periplasm, n-C16:1), EC 3.1.3.27
   H2O + Phosphatidylglycerophosphate (dihexadec-9-enoyl, n-C16:1) → Phosphatidylglycerol (dihexadec-9-enoyl, n-C16:1) + Phosphate  (periplasm)
   Genes: ECSP_0485 or ECSP_1798

223. Phosphatidylglycerol phosphate phosphatase (periplasm, n-C18:0), EC 3.1.3.27
   H2O + Phosphatidylglycerophosphate (dioctadecanoyl, n-C18:0) → Phosphate + Phosphatidylglycerol (dioctadecanoyl, n-C18:0)  (periplasm)
   Genes: ECSP_0485 or ECSP_1798

224. Phosphatidylglycerol phosphate phosphatase (periplasm, n-C18:1), EC 3.1.3.27
   Phosphatidylglycerophosphate (dioctadec-11-enoyl, n-C18:1) + H2O → Phosphate + Phosphatidylglycerol (dioctadec-11-enoyl, n-C18:1)  (periplasm)
   Genes: ECSP_0485 or ECSP_1798

225. Phospholipase A1 (phosphatidylethanolamine, n-C12:0) (periplasm)
   phosphatidylethanolamine (didodecanoyl, n-C12:0) + H2O → 2-Acyl-sn-glycero-3-phosphoethanolamine (n-C12:0) + H+ + Dodecanoate (n-C12:0)  (periplasm)
   Genes: ECSP_4876

226. Phospholipase A1 (phosphatidylethanolamine, n-C14:0) (periplasm)
   phosphatidylethanolamine (ditetradecanoyl, n-C14:0) + H2O → H+ + 2-Acyl-sn-glycero-3-phosphoethanolamine (n-C14:0) + tetradecanoate (n-C14:0)  (periplasm)
   Genes: ECSP_4876

227. Phospholipase A1 (phosphatidylethanolamine, n-C14:1) (periplasm)
   H2O + phosphatidylethanolamine (ditetradec-7-enoyl, n-C14:1) → H+ + 2-Acyl-sn-glycero-3-phosphoethanolamine (n-C14:1) + tetradecenoate (n-C14:1)  (periplasm)
   Genes: ECSP_4876

228. Phospholipase A1 (phosphatidylethanolamine, n-C16:0) (periplasm), EC 3.1.1.32
   phosphatidylethanolamine (dihexadecanoyl, n-C16:0) + H2O → 2-Acyl-sn-glycero-3-phosphoethanolamine (n-C16:0) + H+ + Hexadecanoate (n-C16:0)  (periplasm)
   Genes: ECSP_4876

229. Phospholipase A1 (phosphatidylethanolamine, n-C16:1) (periplasm)
   H2O + phosphatidylethanolamine (dihexadec-9enoyl, n-C16:1) → 2-Acyl-sn-glycero-3-phosphoethanolamine (n-C16:1) + H+ + Hexadecenoate (n-C16:1)  (periplasm)
   Genes: ECSP_4876

230. Phospholipase A1 (phosphatidylethanolamine, n-C18:0) (periplasm), EC 3.1.1.32
   phosphatidylethanolamine (dioctadecanoyl, n-C18:0) + H2O → H+ + 2-Acyl-sn-glycero-3-phosphoethanolamine (n-C18:0) + octadecanoate (n-C18:0)  (periplasm)
   Genes: ECSP_4876

231. Phospholipase A1 (phosphatidylethanolamine, n-C18:1) (periplasm)
   H2O + phosphatidylethanolamine (dioctadec-11-enoyl, n-C18:1) → 2-Acyl-sn-glycero-3-phosphoethanolamine (n-C18:1) + H+ + octadecenoate (n-C18:1)  (periplasm)
   Genes: ECSP_4876

232. Phospholipase A2 (phosphatidylethanolamine, n-C12:0) (periplasm)
   H2O + phosphatidylethanolamine (didodecanoyl, n-C12:0) → Dodecanoate (n-C12:0) + H+ + 1-Acyl-sn-glycero-3-phosphoethanolamine (n-C12:0)  (periplasm)
   Genes: ECSP_4876

233. Lysophospholipase L1 (2-acylglycerophosphoethanolamine, n-C12:0) (periplasm)
   H2O + 1-Acyl-sn-glycero-3-phosphoethanolamine (n-C12:0) → Dodecanoate (n-C12:0) + H+ + sn-Glycero-3-phosphoethanolamine  (periplasm)
   Genes: ECSP_0571

234. Glycerophosphodiester phosphodiesterase (Glycerophosphoethanolamine), EC 3.1.4.2, 3.1.4.46
   sn-Glycero-3-phosphoethanolamine + H2O → H+ + Glycerol 3-phosphate + Ethanolamine  (periplasm)
   Genes: ECSP_3114

235. Phospholipase A2 (phosphatidylethanolamine, n-C14:0) (periplasm)
   H2O + phosphatidylethanolamine (ditetradecanoyl, n-C14:0) → 1-Acyl-sn-glycero-3-phosphoethanolamine (n-C14:0) + H+ + tetradecanoate (n-C14:0)  (periplasm)
   Genes: ECSP_4876

236. Lysophospholipase L1 (2-acylglycerophosphoethanolamine, n-C14:0) (periplasm)
   H2O + 1-Acyl-sn-glycero-3-phosphoethanolamine (n-C14:0) → H+ + tetradecanoate (n-C14:0) + sn-Glycero-3-phosphoethanolamine  (periplasm)
   Genes: ECSP_0571

237. Phospholipase A2 (phosphatidylethanolamine, n-C14:1) (periplasm)
   H2O + phosphatidylethanolamine (ditetradec-7-enoyl, n-C14:1) → 1-Acyl-sn-glycero-3-phosphoethanolamine (n-C14:1) + H+ + tetradecenoate (n-C14:1)  (periplasm)
   Genes: ECSP_4876

238. Lysophospholipase L1 (2-acylglycerophosphoethanolamine, n-C14:1) (periplasm)
   H2O + 1-Acyl-sn-glycero-3-phosphoethanolamine (n-C14:1) → H+ + sn-Glycero-3-phosphoethanolamine + tetradecenoate (n-C14:1)  (periplasm)
   Genes: ECSP_0571

239. Phospholipase A2 (phosphatidylethanolamine, n-C16:0) (periplasm)
   H2O + phosphatidylethanolamine (dihexadecanoyl, n-C16:0) → 1-Acyl-sn-glycero-3-phosphoethanolamine (n-C16:0) + H+ + Hexadecanoate (n-C16:0)  (periplasm)
   Genes: ECSP_4876

240. Lysophospholipase L1 (2-acylglycerophosphoethanolamine, n-C16:0) (periplasm)
   1-Acyl-sn-glycero-3-phosphoethanolamine (n-C16:0) + H2O → sn-Glycero-3-phosphoethanolamine + H+ + Hexadecanoate (n-C16:0)  (periplasm)
   Genes: ECSP_0571

241. Phospholipase A2 (phosphatidylethanolamine, n-C16:1) (periplasm)
   H2O + phosphatidylethanolamine (dihexadec-9enoyl, n-C16:1) → 1-Acyl-sn-glycero-3-phosphoethanolamine (n-C16:1) + H+ + Hexadecenoate (n-C16:1)  (periplasm)
   Genes: ECSP_4876

242. Lysophospholipase L1 (2-acylglycerophosphoethanolamine, n-C16:1) (periplasm)
   1-Acyl-sn-glycero-3-phosphoethanolamine (n-C16:1) + H2O → Hexadecenoate (n-C16:1) + H+ + sn-Glycero-3-phosphoethanolamine  (periplasm)
   Genes: ECSP_0571

243. Phospholipase A2 (phosphatidylethanolamine, n-C18:0) (periplasm)
   H2O + phosphatidylethanolamine (dioctadecanoyl, n-C18:0) → 1-Acyl-sn-glycero-3-phosphoethanolamine (n-C18:0) + H+ + octadecanoate (n-C18:0)  (periplasm)
   Genes: ECSP_4876

244. Lysophospholipase L1 (2-acylglycerophosphoethanolamine, n-C18:0) (periplasm)
   H2O + 1-Acyl-sn-glycero-3-phosphoethanolamine (n-C18:0) → H+ + octadecanoate (n-C18:0) + sn-Glycero-3-phosphoethanolamine  (periplasm)
   Genes: ECSP_0571

245. Phospholipase A2 (phosphatidylethanolamine, n-C18:1) (periplasm)
   H2O + phosphatidylethanolamine (dioctadec-11-enoyl, n-C18:1) → octadecenoate (n-C18:1) + H+ + 1-Acyl-sn-glycero-3-phosphoethanolamine (n-C18:1)  (periplasm)
   Genes: ECSP_4876

246. Lysophospholipase L1 (2-acylglycerophosphoethanolamine, n-C18:1) (periplasm)
   H2O + 1-Acyl-sn-glycero-3-phosphoethanolamine (n-C18:1) → H+ + sn-Glycero-3-phosphoethanolamine + octadecenoate (n-C18:1)  (periplasm)
   Genes: ECSP_0571

Subsystem: Glycerophospholipid Metabolism